reduced_model_S13 (LewisLabUCSD/iCHO3K): FATTY ACID METABOLISM (part 1 of 7)
Organism: an organism or community that the file does not name
1270 reactions and 128 genes.

1. 3-hydroxyacyl-CoA dehydratase (n-C10:0) (3HAD100m)
   (s)-3-hydroxydecanoyl-coa ⇌ h2o + trans-dec-2-enoyl-coa  (mitochondrion)
   Genes: Ehhadh or Echs1

2. Trans-Dec-2-Enoyl Coenzyme A Reductase (r0735)
   NADP+ + decanoyl-coa (n-c10:0coa) ⇌ H+ + NADPH + trans-dec-2-enoyl-coa  (mitochondrion)
   Genes: Pecr or Mecr

3. 3-hydroxyacyl-CoA dehydratase (n-3,C10:2) (3HAD102n3m)
   h2o + 2-trans-7-cis-decadienoyl-coa ⇌ (S)-3-hydroxy-(7Z)-decanoyl-CoA  (mitochondrion)
   Genes: Hadha

4. 3-hydroxyacyl-CoA dehydrogenase (n-3,C10:2) (3HDH102n3m)
   NAD+ + (S)-3-hydroxy-(7Z)-decanoyl-CoA → H+ + NADH + (S)-3-oxo-(7Z)-decanoyl-CoA  (mitochondrion)
   Genes: Hadha

5. acetyl-CoA C-acyltransferase (n-3,C10:2) (ACACT102n3m)
   CoA + (S)-3-oxo-(7Z)-decanoyl-CoA → acetyl-coa + 5-octenoyl coenzyme a  (mitochondrion)
   Genes: Acaa2 or Hadhb

6. acetyl-CoA C-acyltransferase (n-7,C14:1) (ACACT141n7m)
   CoA + 3-oxomyrist-7-enoyl coenzyme a ⇌ acetyl-coa + (5z)-dodecenoyl-coa  (mitochondrion)
   Genes: Acaa2 or Hadhb

7. acetyl-CoA C-acyltransferase (n-9,C18:1) (ACACT161n9m)
   CoA + 3-ketopalmitoleoyl-CoA ⇌ acetyl-coa + cis-7-tetradecenoyl-CoA  (mitochondrion)
   Genes: Acaa2 or Hadhb

8. Acetyl Coenzyme A C-Acyltransferase (HMR_3455)
   acetyl-coa + 4z,7z,10z-hexadecatrienoyl coenzyme a ⇌ CoA + 3-oxo-(6Z,9Z,12Z,15Z)-ocatadecatetraenoyl-CoA  (mitochondrion)
   Genes: Acaa2

9. acetyl-CoA C-acyltransferase (n-6,C18:3) (ACACT183n6m)
   CoA + 3-oxo-(6Z,9Z,12Z,15Z)-ocatadecatetraenoyl-CoA → acetyl-coa + 4z,7z,10z-hexadecatrienoyl coenzyme a  (mitochondrion)
   Genes: Acaa2 or Hadhb or Acaa2

10. acyl-CoA dehydrogenase (n-6,C16:3) (ACOAD163n6m)
   FAD + 4z,7z,10z-hexadecatrienoyl coenzyme a → FADH2 + (2Z,4Z,7Z,10Z)-hexadecatetraenoyl-CoA  (mitochondrion)
   Genes: Acadl or Acadvl or Acad9

11. 2,4 Dienoyl-CoA reductase (n-6,C16:3) (DECR163n6m)
   H+ + NADPH + (2Z,4Z,7Z,10Z)-hexadecatetraenoyl-CoA ⇌ NADP+ + 3z,7z,10z-hexadecatrienoyl coenzyme a  (mitochondrion)
   Genes: Decr1

12. Dodecenoyl-CoA isomerase (n-6,C16:3) (DDCI163n6m)
   trans,cis,cis-2,7,10-hexadecatrienoyl-coa ⇌ 3z,7z,10z-hexadecatrienoyl coenzyme a  (mitochondrion)
   Genes: Eci2 or Eci1

13. 2, 4-Dienoyl Coenzyme A Reductase (NADPH) (HMR_3457)
   H+ + NADPH + (2E,4Z,7Z,10Z)-hexadecatetraenoyl-CoA ⇌ NADP+ + 3z,7z,10z-hexadecatrienoyl coenzyme a  (mitochondrion)
   Genes: Decr1 or Decr2

14. Fatty Acid Beta Oxidation (C16:4->C16:3), Mitochondrial (FAOXC164GC163m)
   H+ + NADPH + (2Z,4Z,7Z,10Z)-hexadecatetraenoyl-CoA → NADP+ + 3,7,10-hexadecatrienoyl coenzyme a  (mitochondrion)
   Genes: Decr1

15. Isomerization (C16:3), Mitochondrial (FAOXC163Gm)
   3,7,10-hexadecatrienoyl coenzyme a → 2,7,10-hexadecatrienoyl coenzyme a  (mitochondrion)
   Genes: Eci1

16. Fatty Acid Beta Oxidation (C16:3->C14:2), Mitochondrial (FAOXC163GC142m)
   h2o + CoA + NAD+ + 2,7,10-hexadecatrienoyl coenzyme a → acetyl-coa + H+ + NADH + cis,cis-myristo-5,8-dienoyl coenzyme a  (mitochondrion)
   Genes: Hadha and Hadhb

17. Acetyl Coenzyme A C-Acyltransferase (RE3006M)
   CoA + 3-oxo-cis-8-tetradecenoyl coenzyme a ⇌ acetyl-coa + cis-6-dodecenoyl coenzyme a  (mitochondrion)
   Genes: Acaa2 or Hadhb or Scp2

18. Acyl Coenzyme A Oxidase (RE3624M)
   o2 + cis-6-dodecenoyl coenzyme a → hydrogen peroxide + (2-trans,6-cis)-dodeca-2,6-dienoyl-CoA  (mitochondrion)
   Genes: Acox1

19. Dodecenoyl-CoA isomerase (n-6,C14:2) (DDCI142n6m)
   (2-trans,6-cis)-dodeca-2,6-dienoyl-CoA ⇌ cis,cis-3,6-dodecadienoyl coenzyme a  (mitochondrion)
   Genes: Eci2 or Eci1

20. Isomerization (C12:2), Mitochondrial (FAOXC122m)
   cis,cis-3,6-dodecadienoyl coenzyme a → 2,6-dodecadienoyl coenzyme a  (mitochondrion)
   Genes: Eci1

21. Fatty Acid Beta Oxidation (C12:2->C10:1), Mitochondrial (FAOXC122C101m)
   h2o + CoA + NAD+ + 2,6-dodecadienoyl coenzyme a → acetyl-coa + H+ + NADH + 4-cis-decenoyl-coa (c10:1 fatty acyl-coa, derived from c18:2)  (mitochondrion)
   Genes: (Echs1 or Hadh) and Hadha and (Acaa2 or Hadhb)

22. Acetyl Coenzyme A C-Acyltransferase (RE3189M)
   CoA + 3-oxo-4(r),8-dimethyl-nonanoyl-coa ⇌ acetyl-coa + 2(r),6-dimethyl-heptanoyl coenzyme a  (mitochondrion)
   Genes: Acaa2 or Hadhb or Scp2

23. Alpha-Methylacyl Coenzyme A Racemase (RE3195M)
   2(s),6-dimethyl-heptanoyl coenzyme a ⇌ 2(r),6-dimethyl-heptanoyl coenzyme a  (mitochondrion)
   Genes: LOC100758278

24. Acetyl Coenzyme A C-Acyltransferase (RE3191M)
   CoA + 3-oxo-4-methyl-pentanoyl coenzyme a ⇌ acetyl-coa + isobutyryl-coa  (mitochondrion)
   Genes: Acaa2 or Hadhb or Scp2

25. Beta oxidation of fatty acid (FAOXC101_4Zm)
   h2o + CoA + NAD+ + NADPH + FAD + 4-cis-decenoyl-coa (c10:1 fatty acyl-coa, derived from c18:2) → acetyl-coa + NADH + NADP+ + FADH2 + octanoyl-coa (n-c8:0coa)  (mitochondrion)
   Genes: Acadm or Acadl or (Acadvl and Hadha and Hadhb and Decr1 and Eci1) or LOC100773350 or Eci2

26. Trans-2-enoyl-CoA reductase (NADPH) (C8:0) (ACOAR3m), EC 1.3.1.38, 1.3.1.8
   H+ + NADPH + (2e)-octenoyl coenzyme a ⇌ NADP+ + octanoyl-coa (n-c8:0coa)  (mitochondrion)
   Genes: Mecr

27. mitochondrial acyl-CoA thioesterase (C8:0) (ACOATE80m)
   h2o + octanoyl-coa (n-c8:0coa) → CoA + H+ + octanoate (n-c8:0)  (mitochondrion)
   Genes: Acot7 or Them4 or Acot13

28. fatty-acid--CoA ligase (n-C8:0), mitochondrial (FACOAL80im)
   CoA + atp c10h12n5o13p3 + octanoate (n-c8:0) → amp c10h12n5o7p + diphosphate + octanoyl-coa (n-c8:0coa)  (mitochondrion)
   Genes: LOC100767739 or LOC100767354 or Acsm3 or Acsf2

29. acyl-CoA dehydrogenase (n-C8:0) (HMR_3149)
   FAD + octanoyl-coa (n-c8:0coa) → FADH2 + (2e)-octenoyl coenzyme a  (mitochondrion)
   Genes: Acadm or Acadl

30. Trans-Oct-2-Enoyl Coenzyme A Reductase (r0633)
   NADP+ + octanoyl-coa (n-c8:0coa) ⇌ H+ + NADPH + (2e)-octenoyl coenzyme a  (mitochondrion)
   Genes: Pecr or Mecr

31. 3-hydroxyacyl-CoA dehydratase (n-C8:0) (r0731)
   h2o + (2e)-octenoyl coenzyme a ⇌ (s)-3-hydroxyoctanoyl-coa  (mitochondrion)
   Genes: Hadha

32. 3-hydroxyacyl-CoA dehydrogenase (n-C8:0) (r0730)
   NAD+ + (s)-3-hydroxyoctanoyl-coa → H+ + NADH + 3-oxo-octanoyl coenzyme a  (mitochondrion)
   Genes: Hadha or Ehhadh or Hadh or Hsd17b10 or Hadhb

33. acetyl-CoA C-acyltransferase (n-C8:0) (r0732)
   CoA + 3-oxo-octanoyl coenzyme a → acetyl-coa + hexanoyl-coa (n-c6:0coa)  (mitochondrion)
   Genes: Acaa2 or Hadhb or Scp2

34. Transport of Hexanoyl Coenzyme A (N-C6:0CoA) from Mitochondria into Cytosol (HEXCOAACBP)
   hexanoyl-coa (n-c6:0coa) [mitochondrion] → hexanoyl coenzyme a (n-c6:0coenzyme a) [cytosol]
   Genes: Dbi

35. Production of Hexanoylcarnitine (C60CPT1)
   hexanoyl coenzyme a (n-c6:0coenzyme a) + l-carnitine ⇌ CoA + hexanoyl carnitine  (cytosol)
   Genes: Cpt1a or Cpt1b or Cpt1c

36. acyl-CoA dehydrogenase (n-C6:0) (HMR_3156)
   FAD + hexanoyl-coa (n-c6:0coa) → FADH2 + trans-hex-2-enoyl-coa  (mitochondrion)
   Genes: Acads or Acadm or Acadsb or Acadl

37. 3-hydroxyacyl-CoA dehydratase (n-C6:0) (3HAD60m)
   h2o + trans-hex-2-enoyl-coa ⇌ (S)-3-Hydroxyhexanoyl-CoA  (mitochondrion)
   Genes: Hadha

38. 3-hydroxyacyl-CoA dehydrogenase (n-C6:0) (r0733)
   NAD+ + (S)-3-Hydroxyhexanoyl-CoA → H+ + NADH + 3-oxohexanoyl-coa  (mitochondrion)
   Genes: Hadha or Ehhadh or Hadh or Hsd17b10 or Hadhb

39. acetyl-CoA C-acyltransferase (n-C6:0) (r0287)
   CoA + 3-oxohexanoyl-coa → acetyl-coa + butanoyl-coa  (mitochondrion)
   Genes: Acaa2 or Hadhb or Scp2

40. Dodecenoyl-CoA isomerase (n-3,C8:1) (DDCI81n3m)
   trans-hex-2-enoyl-coa ⇌ 3-hexenoyl coenzyme a  (mitochondrion)
   Genes: Eci2 or Eci1

41. Beta oxidation of fatty acid (FAOXC61_3Zm)
   h2o + CoA + NAD+ + 3-hexenoyl coenzyme a → acetyl-coa + H+ + NADH + butanoyl-coa  (mitochondrion)
   Genes: (Eci1 or LOC100773350 or Eci2) and Hadha and Hadhb

42. Trans-Hex-2-Enoyl Coenzyme A Reductase (r0791)
   H+ + NADPH + trans-hex-2-enoyl-coa ⇌ NADP+ + hexanoyl-coa (n-c6:0coa)  (mitochondrion)
   Genes: Pecr or Mecr

43. acyl-CoA dehydrogenase (n-6,C10:1) (FAOXC101C102m)
   FAD + 4-cis-decenoyl-coa (c10:1 fatty acyl-coa, derived from c18:2) → FADH2 + 2-trans-4-cis-decadienoyl-coa  (mitochondrion)
   Genes: Acadl or Acadvl or Acad9

44. 2,4 Dienoyl-CoA reductase (n-6,C10:1) (FAOXC102C101m)
   H+ + NADPH + 2-trans-4-cis-decadienoyl-coa ⇌ NADP+ + trans-3-decenoyl-CoA  (mitochondrion)
   Genes: Decr1

45. Beta oxidation fatty acid (FAOXC101_3Em)
   h2o + CoA + NAD+ + trans-3-decenoyl-CoA → acetyl-coa + H+ + NADH + octanoyl-coa (n-c8:0coa)  (mitochondrion)
   Genes: (Eci1 or LOC100773350 or Eci2) and Hadha and Hadhb

46. 2, 4-Dienoyl Coenzyme A Reductase (NADPH) (HMR_3296)
   H+ + NADH + 2-trans-4-cis-decadienoyl-coa → NAD+ + trans-3-decenoyl-CoA  (mitochondrion)
   Genes: Decr1 or Decr2

47. Dodecenoyl Coenzyme A Isomerase (HMR_3288)
   2 H+ + FAD + cis,cis-3,6-dodecadienoyl coenzyme a → FADH2 + (2-trans,6-cis)-dodeca-2,6-dienoyl-CoA  (mitochondrion)
   Genes: Ech1 or Eci1 or Eci2

48. 3-hydroxyacyl-CoA dehydratase (n-6,C12:2) (RE1520M)
   h2o + (2-trans,6-cis)-dodeca-2,6-dienoyl-CoA ⇌ (3s)-3-hydroxydodec-cis-6-enoyl-coa  (mitochondrion)
   Genes: Hadha

49. 3-hydroxyacyl-CoA dehydrogenase (n-6,C12:1) (RE1527M)
   NAD+ + (3s)-3-hydroxydodec-cis-6-enoyl-coa → H+ + NADH + 3-oxolaur-6-cis-enoyl-coa  (mitochondrion)
   Genes: Hadha or Hadh

50. acetyl-CoA C-acyltransferase (n-6,C12:1) (ACACT121n6em)
   CoA + 3-oxolaur-6-cis-enoyl-coa → acetyl-coa + trans4decenoyl coenzyme a  (mitochondrion)
   Genes: Acaa2 or Hadhb

51. acyl-CoA dehydrogenase (n-6,C10:1) (FAOXTC101TC102m)
   FAD + trans4decenoyl coenzyme a → FADH2 + cis2trans4decadienoyl coenzyme a  (mitochondrion)
   Genes: Acadm or Acadl or Acadvl or Acad9

52. 3-hydroxyacyl-CoA dehydrogenase (n-6,C10:1) (3HDH101n6em)
   H+ + NADH + cis2trans4decadienoyl coenzyme a → NAD+ + trans-3-decenoyl-CoA  (mitochondrion)
   Genes: Hadha or Hadh

53. acetyl-CoA C-acyltransferase (n-6,C12:1) (RE1534M)
   CoA + 3-oxolaur-6-cis-enoyl-coa → acetyl-coa + 4-cis-decenoyl-coa (c10:1 fatty acyl-coa, derived from c18:2)  (mitochondrion)
   Genes: Acaa2 or Hadhb

54. Fatty Acid Beta Oxidation (C14:2->C12:2), Mitochondrial (FAOXC142_5Z_8Zm)
   h2o + CoA + NAD+ + FAD + cis,cis-myristo-5,8-dienoyl coenzyme a → acetyl-coa + H+ + NADH + FADH2 + cis,cis-3,6-dodecadienoyl coenzyme a  (mitochondrion)
   Genes: Acadvl and Hadha and Hadhb

55. acyl-CoA dehydrogenase (n-6,C14:2) (RE1518M)
   FAD + cis,cis-myristo-5,8-dienoyl coenzyme a → FADH2 + trans-2-cis,cis-5,8-tetradecatrienoyl coenzyme a  (mitochondrion)
   Genes: Acadm or Acadl

56. 3-hydroxyacyl-CoA dehydratase (n-6,C14:2) (RE1521M)
   h2o + trans-2-cis,cis-5,8-tetradecatrienoyl coenzyme a ⇌ 3(s)-hydroxy-5z,8z-tetradecadienoyl coenzyme a  (mitochondrion)
   Genes: Hadha

57. 3-hydroxyacyl-CoA dehydrogenase (n-6,C14:2) (RE1526M)
   NAD+ + 3(s)-hydroxy-5z,8z-tetradecadienoyl coenzyme a → H+ + NADH + 3-oxo-cis,cis-5,8-tetradecadienoyl-coa  (mitochondrion)
   Genes: Hadha

58. acetyl-CoA C-acyltransferase (n-6,C14:2) (RE1533M)
   CoA + 3-oxo-cis,cis-5,8-tetradecadienoyl-coa → acetyl-coa + cis,cis-3,6-dodecadienoyl coenzyme a  (mitochondrion)
   Genes: Acaa2 or Hadhb

59. Dodecenoyl Coenzyme A Isomerase (RE2999M)
   trans-2-cis,cis-5,8-tetradecatrienoyl coenzyme a ⇌ (3e,5z,8z)-tetradecatrienoyl coenzyme a  (mitochondrion)
   Genes: Eci1 or Eci2 or Ehhadh

60. RE3000M
   (3e,5z,8z)-tetradecatrienoyl coenzyme a ⇌ trans-2-cis,cis-4,8-tetradecatrienoyl coenzyme a  (mitochondrion)
   Genes: Ech1

61. 2,4-Dienoyl Coenzyme A Reductase (NADPH) (RE3001M)
   H+ + NADPH + trans-2-cis,cis-4,8-tetradecatrienoyl coenzyme a ⇌ NADP+ + trans-3-cis-8-tetradecadienoyl coenzyme a  (mitochondrion)
   Genes: Decr1

62. Dodecenoyl Coenzyme A Isomerase (RE3003M)
   trans-2-cis-8-tetradecadienoyl coenzyme a ⇌ trans-3-cis-8-tetradecadienoyl coenzyme a  (mitochondrion)
   Genes: Eci1 or Eci2 or Ehhadh

63. Medium-Chain Acyl Coenzyme A Dehydrogenase (HMR_3456)
   o2 + 4z,7z,10z-hexadecatrienoyl coenzyme a → hydrogen peroxide + (2E,4Z,7Z,10Z)-hexadecatetraenoyl-CoA  (mitochondrion)
   Genes: Acadvl or Acadl or Acadm or Acad9

64. acetyl-CoA C-acyltransferase (n-3,C18:4) (ACACT184n3m)
   CoA + 3-oxo-(6Z,9Z,12Z,15Z)-ocatadecatetraenoyl-CoA → acetyl-coa + (4Z,7Z,10Z,13Z)-hexadecatetraenoyl-CoA  (mitochondrion)
   Genes: Acaa2 or Hadhb

65. acyl-CoA dehydrogenase (n-3,C16:4) (FAOXC164C165m)
   FAD + (4Z,7Z,10Z,13Z)-hexadecatetraenoyl-CoA → FADH2 + (2Z,4Z,7Z,10Z,13Z)-hexadecapentenoyl-CoA  (mitochondrion)
   Genes: Acadl or Acadvl or Acad9

66. 2,4 Dienoyl-CoA reductase (n-3,C16:4) (FAOXC165C164m)
   H+ + NADPH + (2Z,4Z,7Z,10Z,13Z)-hexadecapentenoyl-CoA ⇌ NADP+ + (3Z,7Z,10Z,13Z)-hexadecatetraenoyl-CoA  (mitochondrion)
   Genes: Decr1

67. Dodecenoyl-CoA isomerase (n-3,C16:4) (DDCI164n3m)
   2,7,10,13-hexadecatetraenoyl coenzyme a ⇌ (3Z,7Z,10Z,13Z)-hexadecatetraenoyl-CoA  (mitochondrion)
   Genes: Eci2 or Eci1

68. acyl-CoA dehydrogenase (n-7,C14:1) (ACOAD141n7m)
   FAD + cis-7-tetradecenoyl-CoA ⇌ FADH2 + trans,cis-myristo-2,7-dienoyl coenzyme a  (mitochondrion)
   Genes: Acadm or Acadl or Acadvl or Acad9

69. 3-hydroxyacyl-CoA dehydratase (n-7,C14:1) (3HAD141n7m)
   h2o + trans,cis-myristo-2,7-dienoyl coenzyme a ⇌ (S)-3-hydroxy-(7Z)-tetradecenoyl-CoA  (mitochondrion)
   Genes: Hadha

70. 3-hydroxyacyl-CoA dehydrogenase (n-7,C14:1) (3HDH141n7m)
   NAD+ + (S)-3-hydroxy-(7Z)-tetradecenoyl-CoA ⇌ H+ + NADH + 3-oxomyrist-7-enoyl coenzyme a  (mitochondrion)
   Genes: Hsd17b10 or Hadha or Hadh

71. Transport of 3-Hydroxytetradecenoyl Coenzyme A from Mitochondria into Cytosol (C141ACBP)
   (S)-3-hydroxy-(7Z)-tetradecenoyl-CoA [mitochondrion] ⇌ (S)-3-hydroxy-(7Z)-tetradecenoyl-CoA [cytosol]
   Genes: Dbi

72. Production of 3-Hydroxytetradecenoyl Carnitine (C141OHc)
   l-carnitine + (S)-3-hydroxy-(7Z)-tetradecenoyl-CoA ⇌ CoA + 3-hydroxy tetradecenoyl-7-carnitine  (cytosol)
   Genes: Cpt1a or Cpt1b or Cpt1c

73. Excretion of 3-Hydroxy Tetradecenoyl-7-Carnitine (C141OHe)
   3-hydroxy tetradecenoyl-7-carnitine [cytosol] → 3-hydroxy tetradecenoyl-7-carnitine [extracellular space]
   Genes: LOC100755796

74. Beta oxidation fatty acid (FAOXC141_7Em)
   h2o + CoA + NAD+ + FAD + cis-7-tetradecenoyl-CoA → acetyl-coa + H+ + NADH + FADH2 + (5e)c12:1 fatty acyl-coa, derived from c18:1  (mitochondrion)
   Genes: Acadl and Hadha and Hadhb

75. Beta oxidation fatty acid (FAOXC121_5Em)
   h2o + CoA + NAD+ + FAD + (5e)c12:1 fatty acyl-coa, derived from c18:1 → acetyl-coa + H+ + NADH + FADH2 + trans-3-decenoyl-CoA  (mitochondrion)
   Genes: (Acadm or Acadl or Acadvl) and Hadha and Hadhb

76. acyl-CoA dehydrogenase (n-5,C12:1) (ACOAD121n5m)
   FADH2 + (5z)-dodecenoyl-coa ⇌ FAD + trans,cis-dodeca-2,5-dienoyl coenzyme a  (mitochondrion)
   Genes: Acadl or Acadvl or Acad9

77. RE2915M
   FADH2 + trans,cis-dodeca-2,5-dienoyl coenzyme a ⇌ FAD + (5z)-dodecenoyl-coa  (mitochondrion)
   Genes: Acadm or Acadl or Acadsb or Acad11

78. Dodecenoyl Coenzyme A Isomerase (HMR_3272)
   trans-dodec-2-enoyl-coa ⇌ (5z)-dodecenoyl-coa  (mitochondrion)
   Genes: Ech1 or Eci1 or Eci2

79. acyl-CoA dehydrogenase (n-3,C8:1) (ACOAD81n3m)
   FAD + 5-octenoyl coenzyme a → FADH2 + (2e,5z)-octadienoyl-coa  (mitochondrion)
   Genes: Acads or Acadm or Acadsb or Acadl

80. 3-hydroxyacyl-CoA dehydratase (n-3,C8:1) (3HAD81n3m)
   h2o + (2e,5z)-octadienoyl-coa ⇌ 3(S)-hydroxy-(5Z)-Octenoyl-CoA  (mitochondrion)
   Genes: Hadha

81. 3-hydroxyacyl-CoA dehydrogenase (n-3,C8:1) (3HDH81n3m)
   NAD+ + 3(S)-hydroxy-(5Z)-Octenoyl-CoA → H+ + NADH + 3-oxo-(5Z)-Octenoyl-CoA  (mitochondrion)
   Genes: Hadha

82. acetyl-CoA C-acyltransferase (n-3,C8:1) (ACACT81n3m)
   CoA + 3-oxo-(5Z)-Octenoyl-CoA → acetyl-coa + 3-hexenoyl coenzyme a  (mitochondrion)
   Genes: Acaa2 or Hadhb

83. 3-hydroxyacyl-CoA dehydratase (n-3,C12:3) (3HAD123n3m)
   h2o + (2e,6z,9z)-dodecatrienoyl-coa ⇌ (S)-3-hydroxy-(6Z,9Z)-dodecadienoyl-CoA  (mitochondrion)
   Genes: Hadha

84. 3-hydroxyacyl-CoA dehydrogenase (n-3,C12:3) (3HDH123n3m)
   NAD+ + (S)-3-hydroxy-(6Z,9Z)-dodecadienoyl-CoA → H+ + NADH + (S)-3-hydroxy-(6Z,9Z)-dodecadienoyl-CoA  (mitochondrion)
   Genes: Hadha

85. acetyl-CoA C-acyltransferase (n-3,C12:3) (ACACT123n3m)
   CoA + (S)-3-hydroxy-(6Z,9Z)-dodecadienoyl-CoA → acetyl-coa + (4z,7z)-decadienoyl-coa  (mitochondrion)
   Genes: Acaa2 or Hadhb

86. acyl-CoA dehydrogenase (n-3,C10:2) (FAOXC102C103m)
   FAD + (4z,7z)-decadienoyl-coa → FADH2 + 2-trans-4-cis-7-cis-decatrienoyl-coa  (mitochondrion)
   Genes: Acadl or Acadvl or Acad9

87. 2,4 Dienoyl-CoA reductase (n-3,C10:2) (FAOXC103C102m)
   H+ + NADPH + 2-trans-4-cis-7-cis-decatrienoyl-coa ⇌ NADP+ + (3z,7z)-decadienoyl-coa  (mitochondrion)
   Genes: Decr1

88. Dodecenoyl-CoA isomerase (n-3,C10:2) (DDCI102n3m)
   2-trans-7-cis-decadienoyl-coa ⇌ (3z,7z)-decadienoyl-coa  (mitochondrion)
   Genes: Eci2 or Eci1

89. 3-hydroxyacyl-CoA dehydratase (n-6,C22:4) (3HAD224n6p)
   h2o + 2e,7z,10z,13z,16z-docosapentaenoyl-coa ⇌ 3(s)-hydroxy-cis-15-tetracosaenoyl-coa  (peroxisome)
   Genes: Hsd17b4 or Ehhadh

90. 3-hydroxyacyl-CoA dehydrogenase (n-6,C22:4) (HMR_3332)
   NAD+ + 3(s)-hydroxy-cis-15-tetracosaenoyl-coa → H+ + NADH + 3-oxo-cis-15-tetracosaenoyl-coa  (peroxisome)
   Genes: Hsd17b4 or Ehhadh

91. acetyl-CoA C-acyltransferase (n-6,C22:4) (ACACT224n6p)
   CoA + 3-oxo-cis-15-tetracosaenoyl-coa → acetyl-coa + c20:4-coa  (peroxisome)
   Genes: LOC100754813 or LOC100753943

92. carnitine O-acetyltransferase, reverse direction, peroxisomal (CSNATp), EC 2.3.1.7
   acetyl-coa + l-carnitine ⇌ CoA + o acetylcarnitine c9h17no4  (peroxisome)
   Genes: Crat

93. Acetyl Coenzyme A C-Acyltransferase (RE2916X)
   CoA + 3-ketopalmitoleoyl-CoA ⇌ acetyl-coa + cis-7-tetradecenoyl-CoA  (peroxisome)
   Genes: LOC100754813 or Scp2

94. Acetyl Coenzyme A C-Acyltransferase (RE2917X)
   CoA + 3-oxomyrist-7-enoyl coenzyme a ⇌ acetyl-coa + (5z)-dodecenoyl-coa  (peroxisome)
   Genes: LOC100754813 or Scp2

95. Acetyl Coenzyme A C-Acyltransferase (RE3158X)
   2 H+ + CoA + (6Z,9Z,12Z,15Z,18Z)-3-oxotetracosapentaenoyl-CoA(4-) ⇌ acetyl-coa + adrenyl coenzyme a  (peroxisome)
   Genes: LOC100754813 or Scp2

96. fatty acyl-CoA desaturase (n-C22:4CoA -> n-C22:5CoA) (DESAT22_1p)
   o2 + H+ + NADH + adrenyl coenzyme a → 2 h2o + NAD+ + docosa-4,7,10,13,16-pentaenoyl coenzyme a  (peroxisome)
   Genes: Fads2 or Fads3

97. acyl-CoA oxidase (n-3,C22:5) (ACOAD225n3p)
   o2 + docosa-4,7,10,13,16-pentaenoyl coenzyme a → hydrogen peroxide + (2Z,4Z,7Z,10Z,13Z,16Z)-docosahexaenoyl-CoA  (peroxisome)
   Genes: Acox1

98. 2,4 Dienoyl-CoA reductase (n-3,C22:5) (DECR226n3p)
   H+ + NADPH + (2Z,4Z,7Z,10Z,13Z,16Z)-docosahexaenoyl-CoA ⇌ NADP+ + (3Z,7Z,10Z,13Z,16Z)-docosapentaenoyl-CoA  (peroxisome)
   Genes: Decr2 or Pecr

99. Dodecenoyl-CoA isomerase (n-3,C22:5) (DDCI225n3p)
   2e,7z,10z,13z,16z-docosapentaenoyl-coa ⇌ (3Z,7Z,10Z,13Z,16Z)-docosapentaenoyl-CoA  (peroxisome)
   Genes: Eci2 or Ehhadh

100. peroxisomal acyl-CoA thioesterase (C22:4) (PTE5x), EC 3.1.2.-
   h2o + adrenyl coenzyme a → H+ + CoA + adrenic acid; 7z,10z,13z,16z-docosatetraenoic acid  (peroxisome)
   Genes: LOC100761464 or LOC100773433 or Acot11 or Acot13 or Acot9 or Yod1 or Acot6 or LOC100774836

101. fatty-acid--CoA ligase (n-C22:4) (FACOAL224x)
   CoA + atp c10h12n5o13p3 + adrenic acid; 7z,10z,13z,16z-docosatetraenoic acid → diphosphate + adrenyl coenzyme a + amp c10h12n5o7p  (peroxisome)
   Genes: Acsl1 or Acsl3 or Slc27a2 or Slc27a2 or Acsl4 or Acsl6 or LOC100772169 or Acsbg2 or Acsl5 or LOC100773414

102. Dodecenoyl Coenzyme A Isomerase (HMR_3375)
   trans-dodec-2-enoyl-coa ⇌ (5z)-dodecenoyl-coa  (peroxisome)
   Genes: Ehhadh or Eci1 or Eci2

103. RE2914X
   FAD + cis-7-tetradecenoyl-CoA ⇌ FADH2 + trans,cis-myristo-2,7-dienoyl coenzyme a  (peroxisome)
   Genes: Acox1 or Acox3

104. Enoyl Coenzyme A Hydratase (RE2920X)
   h2o + trans,cis-myristo-2,7-dienoyl coenzyme a ⇌ (S)-3-hydroxy-(7Z)-tetradecenoyl-CoA  (peroxisome)
   Genes: Ehhadh

105. 3-Hydroxyacyl Coenzyme A Dehydrogenase (RE2909X)
   NAD+ + (S)-3-hydroxy-(7Z)-tetradecenoyl-CoA ⇌ H+ + NADH + 3-oxomyrist-7-enoyl coenzyme a  (peroxisome)
   Genes: Hsd17b4 or Ehhadh

106. acyl-CoA oxidase (n-6,C20:4) (ACOAD204n6p)
   o2 + c20:4-coa → hydrogen peroxide + 2-trans-cis,cis,cis,cis-4,8,11,14-eicosapentaenoyl-coa  (peroxisome)
   Genes: Acox1

107. 3-hydroxyacyl-CoA dehydratase (n-6,C20:4) (3HAD204n6p)
   h2o + 2-trans-cis,cis,cis,cis-4,8,11,14-eicosapentaenoyl-coa ⇌ (S)-3-hyroxy-(5Z,8Z,11Z,14Z)-eicosatetraenoyl-CoA  (peroxisome)
   Genes: Hsd17b4 or Ehhadh

108. 3-hydroxyacyl-CoA dehydrogenase (n-6,C20:4) (3HDH204n6p)
   NAD+ + (S)-3-hyroxy-(5Z,8Z,11Z,14Z)-eicosatetraenoyl-CoA → H+ + NADH + 3-oxo-(5Z,8Z,11Z,14Z)-eicosatetraenoyl-CoA  (peroxisome)
   Genes: Hsd17b4 or Ehhadh

109. acetyl-CoA C-acyltransferase (n-6,C20:4) (ACACT204n6p)
   CoA + 3-oxo-(5Z,8Z,11Z,14Z)-eicosatetraenoyl-CoA → acetyl-coa + (3Z,6Z,9Z,12Z)-octadecatetraenoyl-CoA  (peroxisome)
   Genes: LOC100754813 or LOC100753943

110. Dodecenoyl-CoA isomerase (n-3,C18:4) (DDCI184n6p)
   (2Z,6Z,9Z,12Z)-octadecatetraenoyl-CoA ⇌ (3Z,6Z,9Z,12Z)-octadecatetraenoyl-CoA  (peroxisome)
   Genes: Eci2 or Ehhadh

111. Isomerization (C18:4), Peroxisomal (FAOXC184x)
   (3Z,6Z,9Z,12Z)-octadecatetraenoyl-CoA → (2Z,6Z,9Z,12Z)-octadecatetraenoyl-CoA  (peroxisome)
   Genes: Ehhadh or Eci2

112. 3-hydroxyacyl-CoA dehydratase (n-6,C18:3) (3HAD183n6p)
   h2o + (2Z,6Z,9Z,12Z)-octadecatetraenoyl-CoA ⇌ (S)-3-hydroxy-(6Z,9Z,12Z,15Z)-ocatadecatetraenoyl-CoA  (peroxisome)
   Genes: Hsd17b4 or Ehhadh

113. 3-hydroxyacyl-CoA dehydratase (n-3,C18:4) (3HAD184n3p)
   h2o + (2Z,6Z,9Z,12Z,15Z)-octadecapentenoyl-CoA ⇌ (S)-3-hydroxy-(6Z,9Z,12Z,15Z)-ocatadecatetraenoyl-CoA  (peroxisome)
   Genes: Hsd17b4 or Ehhadh

114. 3-hydroxyacyl-CoA dehydrogenase (n-6,C18:3) (RE2991X)
   NAD+ + (S)-3-hydroxy-(6Z,9Z,12Z,15Z)-ocatadecatetraenoyl-CoA → H+ + NADH + 3-oxo-(6Z,9Z,12Z,15Z)-ocatadecatetraenoyl-CoA  (peroxisome)
   Genes: Hsd17b4 or Ehhadh

115. acetyl-CoA C-acyltransferase (n-6,C18:3) (RE2989X)
   CoA + 3-oxo-(6Z,9Z,12Z,15Z)-ocatadecatetraenoyl-CoA → acetyl-coa + 4z,7z,10z-hexadecatrienoyl coenzyme a  (peroxisome)
   Genes: LOC100754813 or LOC100753943 or Scp2

116. acyl-CoA oxidase (n-6,C16:3) (ACOAD163n6p)
   o2 + 4z,7z,10z-hexadecatrienoyl coenzyme a → hydrogen peroxide + (2Z,4Z,7Z,10Z)-hexadecatetraenoyl-CoA  (peroxisome)
   Genes: Acox1

117. 2,4 Dienoyl-CoA reductase (n-6,C16:3) (DECR163n6p)
   H+ + NADPH + (2Z,4Z,7Z,10Z)-hexadecatetraenoyl-CoA ⇌ NADP+ + 3z,7z,10z-hexadecatrienoyl coenzyme a  (peroxisome)
   Genes: Decr2 or Pecr

118. Dodecenoyl-CoA isomerase (n-6,C16:3) (DDCI163n6p)
   trans,cis,cis-2,7,10-hexadecatrienoyl-coa ⇌ 3z,7z,10z-hexadecatrienoyl coenzyme a  (peroxisome)
   Genes: Eci2 or Ehhadh

119. Fatty Acid Beta Oxidation (C16:4->C16:3), Peroxisomal (FAOXC164C163x)
   H+ + NADPH + (2Z,4Z,7Z,10Z)-hexadecatetraenoyl-CoA → NADP+ + 3,7,10-hexadecatrienoyl coenzyme a  (peroxisome)
   Genes: Decr2

120. Isomerization (C16:3), Peroxisomal (FAOXC163x)
   3,7,10-hexadecatrienoyl coenzyme a → 2,7,10-hexadecatrienoyl coenzyme a  (peroxisome)
   Genes: Ehhadh or Eci2

121. Fatty Acid Beta Oxidation (C16:3->C14:2), Peroxisomal (FAOXC163C142x)
   h2o + CoA + NAD+ + 2,7,10-hexadecatrienoyl coenzyme a → H+ + acetyl-coa + NADH + cis,cis-myristo-5,8-dienoyl coenzyme a  (peroxisome)
   Genes: Ehhadh and Hsd17b4 and LOC100754813

122. acyl-CoA oxidase (n-6,C14:2) (ACOAD142n6p)
   o2 + cis,cis-myristo-5,8-dienoyl coenzyme a → hydrogen peroxide + trans-2-cis,cis-5,8-tetradecatrienoyl coenzyme a  (peroxisome)
   Genes: Acox1

123. 3-hydroxyacyl-CoA dehydratase (n-6,C14:2) (RE1521X)
   h2o + trans-2-cis,cis-5,8-tetradecatrienoyl coenzyme a ⇌ 3(s)-hydroxy-5z,8z-tetradecadienoyl coenzyme a  (peroxisome)
   Genes: Hsd17b4 or Ehhadh

124. 3-hydroxyacyl-CoA dehydrogenase (n-6,C14:2) (RE1526X)
   NAD+ + 3(s)-hydroxy-5z,8z-tetradecadienoyl coenzyme a → H+ + NADH + 3-oxo-cis,cis-5,8-tetradecadienoyl-coa  (peroxisome)
   Genes: Hsd17b4 or Ehhadh

125. acetyl-CoA C-acyltransferase (n-6,C14:2) (RE1533X)
   CoA + 3-oxo-cis,cis-5,8-tetradecadienoyl-coa → acetyl-coa + cis,cis-3,6-dodecadienoyl coenzyme a  (peroxisome)
   Genes: LOC100754813 or LOC100753943

126. Dodecenoyl-CoA isomerase (n-6,C14:2) (DDCI142n6p)
   (2-trans,6-cis)-dodeca-2,6-dienoyl-CoA ⇌ cis,cis-3,6-dodecadienoyl coenzyme a  (peroxisome)
   Genes: Eci2 or Ehhadh

127. Isomerization (C12:2), Peroxisomal (FAOXC122x)
   cis,cis-3,6-dodecadienoyl coenzyme a → 2,6-dodecadienoyl coenzyme a  (peroxisome)
   Genes: Ehhadh or Eci2

128. Fatty Acid Beta Oxidation (C12:2->C10:1), Peroxisomal (FOAXC122C101x)
   h2o + CoA + NAD+ + 2,6-dodecadienoyl coenzyme a → H+ + acetyl-coa + NADH + 4-cis-decenoyl-coa (c10:1 fatty acyl-coa, derived from c18:2)  (peroxisome)
   Genes: Ehhadh and Hsd17b4 and LOC100754813

129. Acyl Coenzyme A Oxidase (HMR_3321)
   4-cis-decenoyl-coa (c10:1 fatty acyl-coa, derived from c18:2) → 2 H+ + 2-trans-4-cis-decadienoyl-coa  (peroxisome)
   Genes: Acox3 or Acox1

130. 2,4 Dienoyl-CoA reductase (n-6,C10:1) (FAOXC102C101x)
   H+ + NADPH + 2-trans-4-cis-decadienoyl-coa ⇌ NADP+ + trans-3-decenoyl-CoA  (peroxisome)
   Genes: Decr2 or Pecr

131. Dodecenoyl-CoA isomerase (n-6,C10:1) (DDCI101n6p)
   trans-dec-2-enoyl-coa ⇌ trans-3-decenoyl-CoA  (peroxisome)
   Genes: Eci2 or Ehhadh

132. Dodecenoyl Coenzyme A Isomerase (HMR_3316)
   o2 + 2 H+ + cis,cis-3,6-dodecadienoyl coenzyme a → hydrogen peroxide + (2-trans,6-cis)-dodeca-2,6-dienoyl-CoA  (peroxisome)
   Genes: Ehhadh or Eci1 or Eci2

133. 3-hydroxyacyl-CoA dehydratase (n-6,C12:2) (RE1520X)
   h2o + (2-trans,6-cis)-dodeca-2,6-dienoyl-CoA ⇌ (3s)-3-hydroxydodec-cis-6-enoyl-coa  (peroxisome)
   Genes: Hsd17b4 or Ehhadh

134. 3-hydroxyacyl-CoA dehydrogenase (n-6,C12:1) (RE1527X)
   NAD+ + (3s)-3-hydroxydodec-cis-6-enoyl-coa → H+ + NADH + 3-oxolaur-6-cis-enoyl-coa  (peroxisome)
   Genes: Hsd17b4 or Ehhadh

135. acetyl-CoA C-acyltransferase (n-6,C12:1) (RE1534X)
   CoA + 3-oxolaur-6-cis-enoyl-coa → acetyl-coa + 4-cis-decenoyl-coa (c10:1 fatty acyl-coa, derived from c18:2)  (peroxisome)
   Genes: LOC100754813 or LOC100753943

136. Acyl Coenzyme A Oxidase (RE2985X)
   o2 + c20:4-coa → hydrogen peroxide + 2-trans-cis,cis,cis,cis-4,8,11,14-eicosapentaenoyl coenzyme a  (peroxisome)
   Genes: Acox3 or Acox1

137. 2,4-Dienoyl Coenzyme A Reductase (NADPH) (RE2996X)
   H+ + NADPH + 2-trans-cis,cis,cis,cis-4,8,11,14-eicosapentaenoyl coenzyme a ⇌ NADP+ + trans-3-cis-8,11,14-eicosatetraenoyl coenzyme a  (peroxisome)
   Genes: Decr2

138. Dodecenoyl Coenzyme A Isomerase (RE3002X)
   (2E,8Z,11Z,14Z)-icosatetraenoyl-CoA(4-) ⇌ trans-3-cis-8,11,14-eicosatetraenoyl coenzyme a  (peroxisome)
   Genes: Eci2 or Ehhadh

139. 3-hydroxyacyl-CoA dehydrogenase (n-C26:0) (3HDH260p)
   NAD+ → H+ + NADH  (peroxisome)
   Genes: Hsd17b4 or Ehhadh

140. acetyl-CoA carboxylase (ACCOAC), EC 6.4.1.2
   atp c10h12n5o13p3 + acetyl-coa + bicarbonate → H+ + phosphate + adp c10h12n5o10p2 + malonyl coa c24h33n7o19p3s  (cytosol)
   Genes: Acaca and Acacb

141. fatty-acyl-CoA elongation (n-C20:4CoA) (FAEL204)
   3 H+ + 2 NADPH + c20:4-coa + malonyl coa c24h33n7o19p3s → h2o + co2 + 2 NADP+ + CoA + adrenyl coenzyme a  (cytosol)
   Genes: (Elovl1 or Elovl2 or Elovl4 or Elovl5) and (Hacd1 or Hacd2 or Hacd3 or Hacd4) and Hsd17b12 and Tecr

142. carnitine O-palmitoyltransferase (ADRNCPT1)
   adrenyl coenzyme a + l-carnitine ⇌ CoA + Docosa-4,7,10,13,16-pentaenoyl carnitine  (cytosol)
   Genes: Cpt1c or Cpt1b or Cpt1a

143. transport into the mitochondria (carnitine) (ADRNCRNt)
   Docosa-4,7,10,13,16-pentaenoyl carnitine [cytosol] → Docosa-4,7,10,13,16-pentaenoyl carnitine [mitochondrion]
   Genes: Slc25a20

144. carnitine O-palmitoyltransferase (DCSPTN1CPT1)
   docosa-4,7,10,13,16-pentaenoyl coenzyme a + l-carnitine ⇌ CoA + Docosa-4,7,10,13,16-pentaenoyl carnitine  (cytosol)
   Genes: Cpt1c or Cpt1b or Cpt1a

145. acyl-CoA thioesterase (C22:4) (HMR_0414)
   h2o + adrenyl coenzyme a → H+ + CoA + adrenic acid  (cytosol)
   Genes: Acot7 or Acot11 or Acot13 or LOC100773433

146. fatty-acid--CoA ligase (FACOAL224)
   atp c10h12n5o13p3 + CoA + adrenic acid → amp c10h12n5o7p + diphosphate + adrenyl coenzyme a  (cytosol)
   Genes: Acsl1 or Acsl3 or Slc27a2 or Slc27a2 or Acsl4 or Acsl6 or LOC100772169 or Acsbg2 or Acsl5 or LOC100773414

147. Very-Long-Chain 3-Oxoacyl Coenzyme A Synthase (HMR_2395)
   H+ + adrenyl coenzyme a + malonyl coa c24h33n7o19p3s → co2 + CoA + 3-oxo-tetracosa-9,12,15,18-all-cis-tetraenoyl-coa  (cytosol)
   Genes: Elovl5 or Elovl1 or Elovl4 or Elovl3 or Elovl7 or LOC100763438 or Elovl2

148. RE3154 (RE3154C)
   H+ + NADPH + 3-oxo-tetracosa-9,12,15,18-all-cis-tetraenoyl-coa ⇌ NADP+ + 3(s)-hydroxy-tetracosa-12,15,18,21-all-cis-tetraenoyl-coa  (cytosol)

149. RE3175 (RE3175C)
   H+ + NADPH + 3-oxo-tetracosa-12,15,18,21-all-cis-tetraenoyl-coa ⇌ NADP+ + 3(s)-hydroxy-tetracosa-12,15,18,21-all-cis-tetraenoyl-coa  (cytosol)

150. RE3176 (RE3176C)
   3(s)-hydroxy-tetracosa-12,15,18,21-all-cis-tetraenoyl-coa ⇌ h2o + trans,cis,cis,cis,cis-2,12,15,18,21-tetracosapentaenoyl-coa  (cytosol)

151. RE3173 (RE3173C)
   H+ + NADPH + trans,cis,cis,cis,cis-2,12,15,18,21-tetracosapentaenoyl-coa ⇌ NADP+ + all-cis-12,15,18,21-tetracosatetraenoyl-coa  (cytosol)

152. Long-Chain-Fatty-Acid Coenzyme A Ligase (HMR_0393)
   atp c10h12n5o13p3 + CoA + 12z,15z,18z,21z-tetracosatetraenoic acid ⇌ amp c10h12n5o7p + diphosphate + all-cis-12,15,18,21-tetracosatetraenoyl-coa  (cytosol)
   Genes: Acsl4 or Acsbg1 or Acsl3 or Acsbg2 or Slc27a2 or Acsl1 or Acsl6 or Acsl5

153. Palmitoyl Coenzyme A Hydrolase (HMR_0394)
   h2o + all-cis-12,15,18,21-tetracosatetraenoyl-coa → H+ + CoA + 12z,15z,18z,21z-tetracosatetraenoic acid  (cytosol)
   Genes: LOC100753222 or LOC100753824 or Acot7 or Baat or LOC100756541 or Them5 or Them4 or LOC100772859 or LOC100773433 or LOC118238884

154. Carnitine O-Palmitoyltransferase (HMR_2877)
   l-carnitine + all-cis-12,15,18,21-tetracosatetraenoyl-coa ⇌ CoA + 12z,15z,18z,21z-tetracosatetraenoylcarnitine  (cytosol)
   Genes: Cpt1a or Cpt1c or Cpt1b

155. Fatty-Acyl Coenzyme A Synthase (N-C14:0CoA) (FAS140COA), EC 2.3.1.86
   3 H+ + 2 NADPH + malonyl coa c24h33n7o19p3s + dodecanoyl-coa (n-c12:0coa) → h2o + co2 + 2 NADP+ + CoA + tetradecanoyl-coa (n-c14:0coa)  (cytosol)
   Genes: Fasn or ((Fasn and LOC100763438) and Elovl5 and Elovl2)

156. acyl-CoA thioesterase (C14:0) (HMR_0197)
   h2o + tetradecanoyl-coa (n-c14:0coa) → H+ + CoA + tetradecanoate (n-c14:0)  (cytosol)
   Genes: Acot7 or Acot11 or Acot13 or LOC100773433

157. fatty-acid--CoA ligase (tetradecanoate) (FACOAL140i)
   atp c10h12n5o13p3 + CoA + tetradecanoate (n-c14:0) → amp c10h12n5o7p + diphosphate + tetradecanoyl-coa (n-c14:0coa)  (cytosol)
   Genes: Acsl3

158. Stearoyl Coenzyme A 9-Desaturase (HMR_2281)
   H+ + o2 + NADPH + tetradecanoyl-coa (n-c14:0coa) → 2 h2o + NADP+ + 9e-tetradecenoyl coenzyme a  (cytosol)
   Genes: LOC100750890 or Scd5

159. Long-Chain-Fatty-Acid Coenzyme A Ligase (HMR_0200)
   atp c10h12n5o13p3 + CoA + 9e-tetradecenoic acid (n-c14:1) ⇌ amp c10h12n5o7p + diphosphate + 9e-tetradecenoyl coenzyme a  (cytosol)
   Genes: Acsl4 or Acsbg1 or Acsl3 or Acsbg2 or Slc27a2 or Acsl1 or Acsl6 or Acsl5

160. Palmitoyl Coenzyme A Hydrolase (HMR_0201)
   h2o + 9e-tetradecenoyl coenzyme a → H+ + CoA + 9e-tetradecenoic acid (n-c14:1)  (cytosol)
   Genes: LOC100753222 or LOC100753824 or Acot7 or Baat or LOC100756541 or Them5 or Them4 or LOC100772859 or LOC100773433 or LOC118238884

161. Carnitine O-Palmitoyltransferase (HMR_2611)
   2 H+ + l-carnitine + 9e-tetradecenoyl coenzyme a ⇌ CoA + tetradecanoylcarnitine  (cytosol)
   Genes: Cpt1a or Cpt1c or Cpt1b

162. Carnitine O-Palmitoyltransferase (HMR_2608)
   CoA + tetradecanoylcarnitine ⇌ l-carnitine + tetradecanoyl-coa (n-c14:0coa)  (cytosol)
   Genes: Cpt1a or Cpt1c or Cpt1b

163. carnitine transferase (ARACHCPT1)
   arachidyl coenzyme a + l-carnitine ⇌ CoA + arachidyl carnitine  (cytosol)
   Genes: Cpt1c or Cpt1b or Cpt1a

164. transport into the mitochondria (carnitine) (ARACHCRNt)
   arachidyl carnitine [cytosol] → arachidyl carnitine [mitochondrion]
   Genes: Slc25a20

165. carnitine transferase (ARACHCPT2)
   CoA + arachidyl carnitine → l-carnitine + arachidyl coenzyme a  (mitochondrion)
   Genes: Cpt2

166. Beta oxidation of long chain fatty acid (FAOXC200180m)
   h2o + CoA + NAD+ + FAD + arachidyl coenzyme a → acetyl-coa + H+ + NADH + FADH2 + stearoyl-coa (n-c18:0coa)  (mitochondrion)
   Genes: Acadm or Acadl or (Acadvl and Hadha and Hadhb and Decr1 and Eci1) or LOC100773350 or Eci2

167. Beta oxidation of long chain fatty acid (FAOXC180)
   h2o + CoA + NAD+ + FAD + stearoyl-coa (n-c18:0coa) → acetyl-coa + H+ + NADH + FADH2 + palmitoyl-coa (n-c16:0coa)  (mitochondrion)
   Genes: Acadl and (Echs1 or Hadh or Hadha) and (Acaa2 or Hadhb)

168. Fatty Acid Beta Oxidation (C16->C16Oh), Mitochondrial (FAOXC16C16OHm)
   h2o + FAD + palmitoyl-coa (n-c16:0coa) → FADH2 + 3-hydroxyhexadecanoylcoa  (mitochondrion)
   Genes: Acadvl and Hadha

169. (S)-3-Hydroxyhexadecanoyl-CoA:NAD+ oxidoreductase Fatty acid elongation in mitochondria / Fatty acid metabolism EC:1.1.1.211 EC:1.1.1.35 (r0714)
   NAD+ + 3-hydroxyhexadecanoylcoa → H+ + NADH + 3-oxohexadecanoyl-coa  (mitochondrion)
   Genes: Hadha or Ehhadh or Hadh

170. myristoyl-CoA:acetylCoA C-myristoyltransferase Fatty acid elongation in mitochondria / Fatty acid metabolism EC:2.3.1.16 (r0653)
   CoA + 3-oxohexadecanoyl-coa → acetyl-coa + tetradecanoyl-coa (n-c14:0coa)  (mitochondrion)
   Genes: Hadhb or Scp2

171. acyl-CoA dehydrogenase (n-C14:0) (ACOAD140m)
   FAD + tetradecanoyl-coa (n-c14:0coa) → FADH2 + (2e)-tetradecenoyl coenzyme a  (mitochondrion)
   Genes: Acadm or Acadl or Acadvl or Acad9

172. 3-hydroxyacyl-CoA dehydratase (n-C14:0) (3HAD140m)
   h2o + (2e)-tetradecenoyl coenzyme a ⇌ (s)-3-hydroxytetradecanoyl-coa  (mitochondrion)
   Genes: Hadha

173. 3-hydroxyacyl-CoA dehydrogenase (n-C14:0) (r0718)
   NAD+ + (s)-3-hydroxytetradecanoyl-coa → H+ + NADH + 3-oxotetradecanoyl-coa  (mitochondrion)
   Genes: Hadha or Ehhadh or Hadh or Hsd17b10 or Hadhb

174. acetyl-CoA C-acyltransferase (n-C14:0) (r0639)
   CoA + 3-oxotetradecanoyl-coa → acetyl-coa + dodecanoyl-coa (n-c12:0coa)  (mitochondrion)
   Genes: Acaa2 or Hadhb or Scp2

175. acyl-CoA dehydrogenase (n-C12:0) (HMR_3135)
   FAD + dodecanoyl-coa (n-c12:0coa) → FADH2 + trans-dodec-2-enoyl-coa  (mitochondrion)
   Genes: Acadm or Acadl or Acadvl

176. 3-hydroxyacyl-CoA dehydratase (n-C12:0) (3HAD120m)
   h2o + trans-dodec-2-enoyl-coa ⇌ (s)-3-hydroxydodecanoyl-coa  (mitochondrion)
   Genes: Hadha

177. 3-hydroxyacyl-CoA dehydrogenase (n-C12:0) (r0722)
   NAD+ + (s)-3-hydroxydodecanoyl-coa → H+ + NADH + 3-oxododecanoyl-coa  (mitochondrion)
   Genes: Hadha or Ehhadh or Hadh or Hsd17b10 or Hadhb

178. acetyl-CoA C-acyltransferase (n-C12:0) (ACACT120m)
   CoA + 3-oxododecanoyl-coa → acetyl-coa + decanoyl-coa (n-c10:0coa)  (mitochondrion)
   Genes: Acaa2 or Hadhb

179. mitochondrial acyl-CoA thioesterase (C10:0) (ACOATE100m)
   h2o + decanoyl-coa (n-c10:0coa) → CoA + H+ + decanoate (n-c10:0)  (mitochondrion)
   Genes: Acot7 or Them4 or Acot13

180. fatty-acid--CoA ligase (n-C10:0), mitochondrial (FACOAL100im)
   CoA + atp c10h12n5o13p3 + decanoate (n-c10:0) → amp c10h12n5o7p + diphosphate + decanoyl-coa (n-c10:0coa)  (mitochondrion)
   Genes: LOC100767739 or LOC100755056 or Acsm3 or LOC100767354 or LOC100755162

181. acyl-CoA dehydrogenase (n-C10:0) (HMR_3142)
   FAD + decanoyl-coa (n-c10:0coa) → FADH2 + trans-dec-2-enoyl-coa  (mitochondrion)
   Genes: Acadm or Acadl or Acadvl

182. dodecenoyl-Coenzyme A delta isomerase (DCIm)
   trans-dodec-2-enoyl-coa ⇌ 3Z-dodecenoyl-CoA  (mitochondrion)
   Genes: Eci1 or LOC100773350 or Eci2

183. Beta oxidation fatty acid (FAOXC121_3Zm)
   h2o + CoA + NAD+ + 3Z-dodecenoyl-CoA → acetyl-coa + H+ + NADH + decanoyl-coa (n-c10:0coa)  (mitochondrion)
   Genes: (Eci1 or LOC100773350 or Eci2) and Hadha and Hadhb

184. trans-Dodec-2-enoyl-CoA reductase Fatty acid elongation in mitochondria EC:1.3.1.38 (r0638)
   NADP+ + dodecanoyl-coa (n-c12:0coa) ⇌ H+ + NADPH + trans-dodec-2-enoyl-coa  (mitochondrion)
   Genes: Pecr or Mecr

185. trans-Tetradec-2-enoyl-CoA reductase Fatty acid elongation in mitochondria EC:1.3.1.38 (r0652)
   NADP+ + tetradecanoyl-coa (n-c14:0coa) ⇌ H+ + NADPH + (2e)-tetradecenoyl coenzyme a  (mitochondrion)
   Genes: Pecr or Mecr

186. (S)-3-Hydroxytetradecanoyl-CoA hydro-lyase Fatty acid elongation in mitochondria / Fatty acid metabolism EC:4.2.1.17 (r0720)
   h2o + (2e)-tetradecenoyl coenzyme a → (s)-3-hydroxytetradecanoyl-coa  (mitochondrion)
   Genes: Hadha or Echs1 or Ehhadh